De Novo Triacylglycerol Biosynthesis TG(15:0/22:0/22:2(13Z,16Z)) (SMP0073828, PW074844)

Organism: Bos taurus
Category: Metabolic

Description:
A triglyceride (TG, triacylglycerol, TAG, or triacylglyceride) is an ester derived from glycerol and three fatty acids. Triglycerides are the main constituents of body fat in humans and other animals, as well as vegetable fat. They are also present in the blood to enable the bidirectional transference of adipose fat and blood glucose from the liver, and are a major component of human skin oils (Wikipedia). De novo biosynthesis of triglycerides is also known as the phosphatidic acid pathway, and it is mainly associated with the liver and adipose tissue. All membrane-localized enzymes are coloured dark green in the image. First, dihydroxyacetone phosphate (or glycerone phosphate) from glycolysis is used by the cytosolic enzyme glycerol-3-phosphate dehydrogenase [NAD(+)] to synthesize sn-glycerol 3-phosphate. Second, the mitochondrial outer membrane enzyme glycerol-3-phosphate acyltransferase esterifies an acyl-group to the sn-1 position of sn-glycerol 3-phosphate to form 1-acyl-sn-glycerol 3-phosphate (lysophosphatidic acid or LPA). The next three steps are localized to the endoplasmic reticulum membrane. The enzyme 1-acyl-sn-glycerol-3-phosphate acyltransferase converts LPA into phosphatidic acid (1,2-diacyl-sn-glycerol 3-phosphate) by esterifying an acyl-group to the sn-2 position of the glycerol backbone. Next, magnesium-dependent phosphatidate phosphatase catalyzes the conversion of phosphatidic acid into diacylglycerol. Last, the enzyme diacylglycerol O-acyltransferase synthesizes triacylglycerol from diacylglycerol and a fatty acyl-CoA.

Proteins:
Glycerol-3-phosphate dehydrogenase [NAD(+)], cytoplasmic (GPD1, Q5EA88); Dihydroxyacetone phosphate acyltransferase (GNPAT, A4IF87); Lipin 1 (LPIN1, E1BPE8); Diacylglycerol O-acyltransferase 1 (DGAT1, Q8MK44); 1-acyl-sn-glycerol-3-phosphate acyltransferase alpha (AGPAT1, Q95JH2)

Metabolites:
Coenzyme A; DG(15:0/22:0/0:0); Dihydroxyacetone phosphate; Docosadienoyl-CoA; Docosanoyl-CoA; Glycerol 3-phosphate; Hydrogen Ion; LPA(15:0/0:0); NAD; NADH; PA(15:0/22:0); Pentadecanoyl-CoA; Phosphate; TG(15:0/22:0/22:2(13Z,16Z)); Water

Steps:
1. NADH + Dihydroxyacetone phosphate + Hydrogen Ion => NAD + Glycerol 3-phosphate; catalyst: Glycerol-3-phosphate dehydrogenase [NAD(+)], cytoplasmic (GPD1)
2. Pentadecanoyl-CoA + Glycerol 3-phosphate => Coenzyme A + LPA(15:0/0:0); catalyst: Dihydroxyacetone phosphate acyltransferase (GNPAT)
3. Transport: LPA(15:0/0:0) [Mitochondrial Outer Membrane] => LPA(15:0/0:0) [Endoplasmic Reticulum Membrane]
4. Docosanoyl-CoA + LPA(15:0/0:0) => Coenzyme A + PA(15:0/22:0); catalyst: 1-acyl-sn-glycerol-3-phosphate acyltransferase alpha (AGPAT1)
5. PA(15:0/22:0) + Water => DG(15:0/22:0/0:0) + Phosphate; catalyst: Lipin 1 (LPIN1)
6. DG(15:0/22:0/0:0) + Docosadienoyl-CoA => Coenzyme A + TG(15:0/22:0/22:2(13Z,16Z)); catalyst: Diacylglycerol O-acyltransferase 1 (DGAT1)

Linked pathways:
Glycolysis via Dihydroxyacetone phosphate